One subsystem of FNEB6-bin-10_model_KBase_model (celawson87/reverseEcology), a genome-scale metabolic model of an organism or community that the file does not name: 6 reactions and 1 gene.
The model file names no subsystems; reactions are grouped by the subsystem or pathway that their identifiers have in BiGG, VMH, KEGG or MetaCyc, so a group may be only a fragment of its pathway.

1. 17alpha 21 dihydroxy 5beta pregnane 3 11 20 trione NADP delta4 oxidoreductase, EC 1.3.1.3
   NADP + 4,5beta-Dihydrocortisone <-> NADPH + H+ + Cortisone  (cytosol_0)
   Genes: FNEB6-bin-10.genome.CDS.7569

2. 3-Oxo-5beta-steroid:NADP+ delta4-oxidoreductase, EC 1.3.1.-, 1.3.1.3, 1.3.1.M16
   NADPH + H+ + Progesterone <-> NADP + 5beta-Pregnane-3,20-dione  (cytosol_0)
   Genes: FNEB6-bin-10.genome.CDS.7569

3. 11beta 17alpha 21 Trihydroxy 5beta pregnane 3 20 dione NADP delta4 oxidoreductase, EC 1.3.1.3
   NADP + 5beta-Pregnane-11beta,17alpha,21-triol-3,20-dione <-> NADPH + H+ + Cortisol  (cytosol_0)
   Genes: FNEB6-bin-10.genome.CDS.7569

4. 11beta 21 Dihydroxy 3 20 oxo 5beta pregnan 18 al NADP delta4 oxidoreductase, EC 1.3.1.3
   NADPH + H+ + Aldosterone <-> NADP + 11beta,21-Dihydroxy-3,20-oxo-5beta-pregnan-18-al  (cytosol_0)
   Genes: FNEB6-bin-10.genome.CDS.7569

5. 5beta-dihydrotestosterone:NADP+ 4,5-oxidoreductase, EC 1.3.1.3
   NADP + 5beta-Dihydrotestosterone <-> NADPH + H+ + Testosterone  (cytosol_0)
   Genes: FNEB6-bin-10.genome.CDS.7569

6. 5beta-androstane-3,17-dione:NADP+ 4,5-oxidoreductase, EC 1.3.1.3
   NADP + 5beta-Androstane-3,17-dione <-> NADPH + H+ + Androstenedione  (cytosol_0)
   Genes: FNEB6-bin-10.genome.CDS.7569

Subsystem: Steroid hormone biosynthesis